G in an organism or community that the file does not name (part 3 of 7)
Subsystem of Leaf129 (apachecolab/GEM-Generation-Pipeline), a genome-scale metabolic model of an organism or community that the file does not name. It holds 1164 reactions and 628 genes.

reaction | equation | compartment | EC | gene rule | PMID
3 hydroxyacyl CoA dehydratase  3 hydroxy  9Z 12Z  octadec dienyl CoA | S 3 hydroxy 9Z 12Z octadecedienyl CoA ⇌ H_2O + Trans cis cis octadeca 2 9 12 trienoyl CoA | cytosol | - | WP_056843072.1 or WP_056843080.1 | -
3 hydroxyacyl CoA dehydratase  3 hydroxy  7Z 10Z  hexadec dienyl CoA | 3-hydroxy-(7Z,10Z)-hexadecadienoyl-CoA ⇌ H_2O + Trans cis cis hexadeca 2 7 10 trienoyl CoA | cytosol | - | WP_056843072.1 or WP_056843080.1 | -
3 hydroxyacyl CoA dehydratase  3 hydroxy  5Z 8Z  tetradec dienyl CoA | S 3 hydroxy 5Z 8Z tetradecedienyl CoA ⇌ H_2O + Trans cis cis tetradec 2 5 8 trienoyl CoA | cytosol | - | WP_056843072.1 or WP_056843080.1 | -
3 hydroxyacyl CoA dehydratase  3 hydroxy  6Z  dodedecenyl CoA | S 3 hydroxy 6Z dodedecenyl CoA ⇌ Trans cis dodedec 2 6 dienoyl CoA + H_2O | cytosol | - | WP_056843072.1 or WP_056843080.1 | -
3 hydroxyacyl CoA dehydratase  3 hydroxy  4Z  decenyl CoA | 3 Hydroxy 4Z decenoyl CoA ⇌ 2 trans 4 cis decadienoyl CoA + H_2O | cytosol | - | WP_056843072.1 or WP_056843080.1 | -
2 4 dienoyl CoA reductase | 2 trans 4 cis decadienoyl CoA + H+ + NADPH → Trans-Dec-2-enoyl-CoA + NADP+ | cytosol | - | WP_056843189.1 | -
Acyl CoA dehydrogenase  4 cis decenoyl CoA | 4 cis decenoyl CoA + FAD + 2 H+ ⇌ 2 trans 4 cis decadienoyl CoA + FADH2 | cytosol | - | WP_056843332.1 | -
3 hydroxyacyl Coa dehydratase   R  3 hydroxy  4Z  decenyl CoA | 3 Hydroxy 4Z decenoyl CoA ⇌ 2 trans 4 cis decadienoyl CoA + H_2O | cytosol | - | - | -
3-hydroxyacyl-CoA dehydratase (3-hydroxyoctadecanoyl-CoA) | (S)-3-Hydroxyoctadecanoyl-CoA ⇌ H_2O + Trans-Octadec-2-enoyl-CoA | cytosol | 4.2.1.134, 4.2.1.17 | WP_056842782.1 or WP_056843072.1 or WP_056843080.1 | -
Ethanesulfonate transport via ABC system (periplasm) | ATP [cytosol] + Ethanesulfonate [periplasm] + H_2O [cytosol] → ADP [cytosol] + Ethanesulfonate [cytosol] + H+ [cytosol] + Phosphate [cytosol] | several | - | WP_056843346.1 or (WP_049859574.1 and WP_056843236.1) or (WP_056843343.1 and WP_056843346.1) or (WP_056843343.1 and WP_056844719.1) or (WP_049860279.1 and WP_056844723.1 and WP_056844724.1) or (WP_056842248.1 and WP_056843343.1 and WP_056843346.1) or (WP_056844718.1 and WP_056844719.1 and WP_056844720.1) | -
Ethanesulfonate transport via ABC system | ATP [cytosol] + Ethanesulfonate [extracellular space] + H_2O [cytosol] → ADP [cytosol] + Ethanesulfonate [cytosol] + H+ [cytosol] + Phosphate [cytosol] | several | - | WP_056842248.1 and WP_056843236.1 and WP_056845124.1 | -
D-fructose 1-phosphate phosphatase | D-Fructose 1-phosphate + H_2O → D-Fructose + Phosphate | cytosol | - | WP_056842540.1 | -
D-fructose 6-phosphate phosphatase | D-Fructose 6-phosphate + H_2O → D-Fructose + Phosphate | cytosol | - | WP_056842540.1 | -
Fatty-acyl-ACP hydrolase | Dodecanoyl-ACP (n-C12:0ACP) + H_2O → Acyl carrier protein + Dodecanoate (n-C12:0) + H+ | cytosol | 3.1.2.21 | WP_056844326.1 or WP_056845081.1 | -
Fatty-acid-CoA thioesterase (tetradecenoate) | H_2O + Tetradecenoyl-CoA (n-C14:1CoA) → CoA + H+ + Tetradecenoate (n-C14:1) | cytosol | - | WP_049860899.1 or WP_056843619.1 | -
Fatty-acid-CoA thioesterase (hexadecenoate) | H_2O + Hexadecenoyl-CoA (n-C16:1CoA) → CoA + H+ + Hexadecenoate (n-C16:1) | cytosol | - | WP_049860411.1 or WP_049860899.1 or WP_056843619.1 | -
Linoleoyl-CoA hydrolase (18:2(9Z,12Z)) | H_2O + Linoleic coenzyme A → CoA + H+ + Linoleic acid (all cis C18:2) n-6 | cytosol | 3.1.2.2 | WP_049860899.1 | -
Fatty-acid-CoA thioesterase (hexanoate) | H_2O + Hexanoyl-CoA (n-C6:0CoA) → CoA + H+ + Hexanoate (n-C6:0) | cytosol | - | WP_049860899.1 or WP_056843619.1 | -
Fatty acid  CoA ligase  hexanoate | ATP + CoA + Hexanoate (n-C6:0) → AMP + Hexanoyl-CoA (n-C6:0CoA) + Diphosphate | cytosol | - | WP_056843306.1 or WP_056843307.1 | -
Fatty-acid-CoA thioesterase (octanoate) | H_2O + Octanoyl-CoA (n-C8:0CoA) → CoA + H+ + Octanoate (n-C8:0) | cytosol | - | WP_049860899.1 or WP_056843619.1 | -
Fatty acid CoA thioesterase  nonanoate | H_2O + Nonanoyl CoA → CoA + H+ + Nonanoate | cytosol | - | WP_049860899.1 | -
Fatty acid  CoA ligase  nonanoic acid | ATP + CoA + Nonanoate → AMP + Nonanoyl CoA + Diphosphate | cytosol | - | WP_056843306.1 or WP_056843307.1 | -
Acyl CoA dehydrogenase  nonanoyl CoA | FAD + Nonanoyl CoA ⇌ FADH2 + 2 H+ + Nona 2 enoyl CoA | cytosol | - | WP_056843332.1 | -
Iron transport from ferric dicitrate via ABC system  periplasm | ATP [cytosol] + Fe(III)dicitrate [periplasm] + H_2O [cytosol] → ADP [cytosol] + Fe(III)dicitrate [cytosol] + H+ [cytosol] + Phosphate [cytosol] | several | - | WP_049859600.1 and WP_056842702.1 and WP_082484410.1 | -
Iron transport from ferric-dicitrate via ABC system (periplasm) | ATP [cytosol] + Fe(III)dicitrate [periplasm] + H_2O [cytosol] → ADP [cytosol] + 2 Citrate [cytosol] + Iron (III) [cytosol] + H+ [cytosol] + Phosphate [cytosol] | several | - | (WP_056842386.1 and WP_056842396.1) or (WP_049859600.1 and WP_056842702.1 and WP_082484410.1) or (WP_056844314.1 and WP_056844315.1 and WP_056844316.1 and WP_056844317.1) | -
Iron (III) transport via ABC system (GTP) (periplasm) | Iron (III) [periplasm] + GTP [cytosol] + H_2O [cytosol] → Iron (III) [cytosol] + GDP [cytosol] + H+ [cytosol] + Phosphate [cytosol] | several | - | WP_056845138.1 | -
Iron (III) transport via ABC system (periplasm to cytoplasm) | ATP [cytosol] + Iron (III) [periplasm] + H_2O [cytosol] → ADP [cytosol] + Iron (III) [cytosol] + H+ [cytosol] + Phosphate [cytosol] | several | 3.6.3.30 | WP_049860794.1 or (WP_049860284.1 and WP_056843316.1 and WP_056844727.1) or (WP_056843316.1 and WP_056844370.1 and WP_156463199.1) | -
Enterochelin transport2 via ABC system periplasm | ATP [cytosol] + Enterochelin [cytosol] + H_2O [cytosol] → ADP [cytosol] + Enterochelin [periplasm] + H+ [cytosol] + Phosphate [cytosol] | several | - | WP_056843562.1 or WP_056844591.1 | -
Enterochelin transport (secretion periplasm) | Enterochelin [periplasm] + H+ [periplasm] → Enterochelin [extracellular space] + H+ [cytosol] | several | - | WP_049862073.1 | -
Fe-enterobactin transport via ABC system (periplasm) | ATP [cytosol] + Fe-enterobactin [periplasm] + H_2O [cytosol] → ADP [cytosol] + Fe-enterobactin [cytosol] + H+ [cytosol] + Phosphate [cytosol] | several | 3.6.3.34 | (WP_056842499.1 and WP_156463149.1) or (WP_056842499.1 and WP_056842500.1 and WP_156463149.1) | -
Fe-enterobactin reduction via nadph | 2 Fe-enterobactin + NADPH → 2 Enterochelin + 2 Iron (II) + H+ + NADP+ | cytosol | - | WP_056843903.1 | -
Enterochelin transport (secretion) | Enterochelin [cytosol] + H+ [periplasm] → Enterochelin [periplasm] + H+ [cytosol] | several | - | WP_236707059.1 | -
Ferroxamine transport via ABC system (periplasm) | ATP [cytosol] + Generic ferrioxamine-Fe-III [periplasm] + H_2O [cytosol] → ADP [cytosol] + Generic ferrioxamine-Fe-III [cytosol] + H+ [cytosol] + Phosphate [cytosol] | several | - | (WP_056842386.1 and WP_056842396.1) or (WP_049859600.1 and WP_056842702.1 and WP_082484410.1) or (WP_056842386.1 and WP_056842387.1 and WP_056842396.1) | -
Ferroxamine reductase | FADH2 + 2 Generic ferrioxamine-Fe-III → FAD + 2 Iron (II) + 2 Ferroxamine minus Fe(3) + 2 H+ | cytosol | - | WP_056842395.1 | -
Ferroxamine (minus Fe3) secretion (to periplasm) | Ferroxamine minus Fe(3) [cytosol] + H+ [periplasm] → Ferroxamine minus Fe(3) [periplasm] + H+ [cytosol] | several | - | - | -
Ferroxamine (minus Fe3) secretion (to extracellular) | Ferroxamine minus Fe(3) [periplasm] + H+ [periplasm] → Ferroxamine minus Fe(3) [extracellular space] + H+ [cytosol] | several | - | - | -
Ferroxamine reductase | 2 Generic ferrioxamine-Fe-III + Reduced FMN → 2 Iron (II) + 2 Ferroxamine minus Fe(3) + FMN C17H19N4O9P + 2 H+ | cytosol | - | WP_056842395.1 | -
Ferroxamine reductase | 2 Generic ferrioxamine-Fe-III + Reduced riboflavin → 2 Iron (II) + 2 Ferroxamine minus Fe(3) + 2 H+ + Riboflavin | cytosol | - | WP_056842395.1 | -
N formimino L glutamate inimohydrolase | N-Formimidoyl-L-glutamate + H_2O + H+ → N-Formyl-L-glutamate + Ammonium | cytosol | - | WP_056844831.1 | -
N Formyl L glutamate amidohydrolase | N-Formyl-L-glutamate + H_2O → Formate + L-Glutamate + H+ | cytosol | - | WP_056844830.1 | -
Gamma glutamyl diaminopropane synthase | 1 3 Diaminopropane + ATP + L-Glutamate → ADP + Gamma glutamyl diaminopropane + H+ + Phosphate | cytosol | - | WP_043192283.1 or WP_056844717.1 or WP_177327936.1 | -
Gamma glutamyl diaminopropane oxidase | Gamma glutamyl diaminopropane + H_2O + O_2 → Gamma glutamyl beta Aminopropion aldehyde + Hydrogen peroxide + Ammonium | cytosol | - | WP_056842659.1 | -
Gamma glutamyl beta aminopropionate dehydrogenase | Gamma glutamyl beta Aminopropion aldehyde + H_2O + NAD+ ⇌ Gamma glutamyl gamma beta Aminopropionate + 2 H+ + NADH | cytosol | - | WP_056844788.1 | -
Gamma glutamyl beta aminopropionic acid hydrolase | Gamma glutamyl gamma beta Aminopropionate + H_2O → Beta-Alanine + L-Glutamate | cytosol | - | WP_056843744.1 | -
Gamma glutamyl spermidine synthase | ATP + L-Glutamate + Spermidine → ADP + Gamma glutamyl spermidine + H+ + Phosphate | cytosol | - | WP_056844717.1 | -
Gamma glutamyl spermidine oxidase | Gamma glutamyl spermidine + H_2O + O_2 → 1 3 Diaminopropane + Gamma-glutamyl-gamma-butyraldehyde + Hydrogen peroxide | cytosol | - | WP_056842659.1 or WP_056842729.1 or WP_056844548.1 or WP_056844785.1 | -
Glycerol-2-phosphate phosphatase | Glycerol 2-phosphate + H_2O → Glycerol + Phosphate | cytosol | 3.1.3.19 | WP_049861891.1 | -
Sn-glycerol-3-phosphocholine transport via ABC system (periplasm) | ATP [cytosol] + Sn-Glycero-3-phosphocholine [periplasm] + H_2O [cytosol] → ADP [cytosol] + Sn-Glycero-3-phosphocholine [cytosol] + H+ [cytosol] + Phosphate [cytosol] | several | - | WP_049859461.1 or WP_056843242.1 | -
Sn-glycerol-3-phosphoethanolamine transport via ABC system (periplasm) | ATP [cytosol] + Sn-Glycero-3-phosphoethanolamine [periplasm] + H_2O [cytosol] → ADP [cytosol] + Sn-Glycero-3-phosphoethanolamine [cytosol] + H+ [cytosol] + Phosphate [cytosol] | several | - | WP_049859461.1 or WP_056843242.1 | -
Sn-glycerol-3-phosphoglycerol transport via ABC system (periplasm) | ATP [cytosol] + Glycerophosphoglycerol [periplasm] + H_2O [cytosol] → ADP [cytosol] + Glycerophosphoglycerol [cytosol] + H+ [cytosol] + Phosphate [cytosol] | several | - | WP_049859461.1 or WP_056843242.1 | -
Sn-glycerol-3-phosphoethanolamine transport via ABC system (periplasm) | ATP [cytosol] + Sn-Glycero-3-phospho-1-inositol [periplasm] + H_2O [cytosol] → ADP [cytosol] + Sn-Glycero-3-phospho-1-inositol [cytosol] + H+ [cytosol] + Phosphate [cytosol] | several | - | WP_049859461.1 or WP_056843242.1 | -
Galacturonate dehydrogenase | D-Galacturonate + H_2O + NAD+ ⇌ D-Galactarate + 2 H+ + NADH | cytosol | - | WP_056843166.1 | -
D-galactose transport via ABC system (periplasm) | ATP [cytosol] + D-Galactose [periplasm] + H_2O [cytosol] → ADP [cytosol] + D-Galactose [cytosol] + H+ [cytosol] + Phosphate [cytosol] | several | 3.6.3.17 | WP_056844027.1 or WP_056844028.1 | -
A6PAG | ATP + D-Galactose → ADP + D-Galactose 6-phosphate + H+ | cytosol | - | - | -
GDP-mannose phyrophosphatase | GDP-D-mannose + H_2O → GMP + 2 H+ + D-Mannose 1-phosphate | cytosol | 3.6.1.-, 3.6.1.21 | - | -
Gamma-glutamyl-gamma-aminobutyric acid hydrolase | Gamma-glutamyl-gamma aminobutyric acid + H_2O → 4-Aminobutanoate + L-Glutamate | cytosol | 3.5.1.94 | WP_056843744.1 | -
Glucoronate dehydrogenase | D-Glucuronate + H_2O + NAD+ ⇌ D-Glucarate + 2 H+ + NADH | cytosol | - | WP_056843166.1 | -
D-glucose transport via ABC system (periplasm) | ATP [cytosol] + D-Glucose [periplasm] + H_2O [cytosol] → ADP [cytosol] + D-Glucose [cytosol] + H+ [cytosol] + Phosphate [cytosol] | several | 3.6.3.17 | WP_056844028.1 or (WP_043186421.1 and WP_049861849.1 and WP_056844962.1 and WP_056844963.1) | -
Aldose 1-epimerase (glucose) | D-Glucose (glc__bD[c]) ⇌ D-Glucose (glc__D[c]) | cytosol | - | WP_056842760.1 | -
Manose epimerase | D-Mannose ⇌ D-Glucose | cytosol | - | WP_056843062.1 | -
Glycine betaine CoA thioesterase | Glycine betaine coenzyme A + H_2O → CoA + Glycine betaine + H+ | cytosol | - | WP_056844662.1 | -
Sn-Glycerol 2-phosphate transport via ABC system (periplasm) | ATP [cytosol] + Glycerol 2-phosphate [periplasm] + H_2O [cytosol] → ADP [cytosol] + Glycerol 2-phosphate [cytosol] + H+ [cytosol] + Phosphate [cytosol] | several | - | WP_049859461.1 | -
Sn-Glycerol 3-phosphate transport via ABC system (periplasm) | ATP [cytosol] + Glycerol 3-phosphate [periplasm] + H_2O [cytosol] → ADP [cytosol] + Glycerol 3-phosphate [cytosol] + H+ [cytosol] + Phosphate [cytosol] | several | 3.6.3.20 | WP_049859461.1 or WP_056843242.1 | -
Acyl-phosphate:glycerol-3-phosphate acyltransferase (C12:0) | Dodecanoly-phosphate (n-C12:0) + Glycerol 3-phosphate → 1-dodecanoyl-sn-glycerol 3-phosphate + H+ + Phosphate | cytosol | - | WP_049862419.1 | -
Acyl-phosphate:glycerol-3-phosphate acyltransferase (C14:1) | Glycerol 3-phosphate + Tetradecanoyl-phosphate (n-C14:1) → 1-tetradec-7-enoyl-sn-glycerol 3-phosphate + H+ + Phosphate | cytosol | - | WP_049862419.1 | -
L Glycinylglutamine  Gly Gln  transport via ABC system  periplasm | ATP [cytosol] + L glycinylglutamine [periplasm] + H_2O [cytosol] → ADP [cytosol] + L glycinylglutamine [cytosol] + H+ [cytosol] + Phosphate [cytosol] | several | - | (WP_049861913.1 and WP_049861914.1 and WP_049861915.1 and WP_056844999.1 and WP_056845001.1) or (WP_049861913.1 and WP_049861914.1 and WP_049861915.1 and WP_056844999.1 and WP_056845002.1) or (WP_049861913.1 and WP_049861914.1 and WP_049861915.1 and WP_056844999.1 and WP_056845164.1) | -
L Glycinylglutamate  Gly Glu  transport via ABC system  periplasm | ATP [cytosol] + L glycinylglutamate [periplasm] + H_2O [cytosol] → ADP [cytosol] + L glycinylglutamate [cytosol] + H+ [cytosol] + Phosphate [cytosol] | several | - | (WP_049861913.1 and WP_049861914.1 and WP_049861915.1 and WP_056844999.1 and WP_056845001.1) or (WP_049861913.1 and WP_049861914.1 and WP_049861915.1 and WP_056844999.1 and WP_056845002.1) or (WP_049861913.1 and WP_049861914.1 and WP_049861915.1 and WP_056844999.1 and WP_056845164.1) | -
L Glycinilglycine  Gly Gly  transport via ABC system  periplasm | ATP [cytosol] + Glycylglycine [periplasm] + H_2O [cytosol] → ADP [cytosol] + Glycylglycine [cytosol] + H+ [cytosol] + Phosphate [cytosol] | several | - | (WP_049861913.1 and WP_049861914.1 and WP_049861915.1 and WP_056844999.1 and WP_056845001.1) or (WP_049861913.1 and WP_049861914.1 and WP_049861915.1 and WP_056844999.1 and WP_056845002.1) or (WP_049861913.1 and WP_049861914.1 and WP_049861915.1 and WP_056844999.1 and WP_056845164.1) | -
L Glycinylmethionine  Gly Met  transport via ABC system  periplasm | ATP [cytosol] + L Glycinylmethionine [periplasm] + H_2O [cytosol] → ADP [cytosol] + L Glycinylmethionine [cytosol] + H+ [cytosol] + Phosphate [cytosol] | several | - | (WP_049861913.1 and WP_049861914.1 and WP_049861915.1 and WP_056844999.1 and WP_056845001.1) or (WP_049861913.1 and WP_049861914.1 and WP_049861915.1 and WP_056844999.1 and WP_056845002.1) or (WP_049861913.1 and WP_049861914.1 and WP_049861915.1 and WP_056844999.1 and WP_056845164.1) | -
Glyoxalase III | H_2O + Methylglyoxal → H+ + D-Lactate | cytosol | 4.2.1.130 | WP_056842420.1 | -
L Glycinilphenylalanin  Gly Phe  transport via ABC system  periplasm | ATP [cytosol] + Glycylphenylalanine [periplasm] + H_2O [cytosol] → ADP [cytosol] + Glycylphenylalanine [cytosol] + H+ [cytosol] + Phosphate [cytosol] | several | - | (WP_049861913.1 and WP_049861914.1 and WP_049861915.1 and WP_056844999.1 and WP_056845001.1) or (WP_049861913.1 and WP_049861914.1 and WP_049861915.1 and WP_056844999.1 and WP_056845002.1) or (WP_049861913.1 and WP_049861914.1 and WP_049861915.1 and WP_056844999.1 and WP_056845164.1) | -
L Glycinylserine  Gly Ser  transport via ABC system  periplasm | ATP [cytosol] + L glycinylserine [periplasm] + H_2O [cytosol] → ADP [cytosol] + L glycinylserine [cytosol] + H+ [cytosol] + Phosphate [cytosol] | several | - | (WP_049861913.1 and WP_049861914.1 and WP_049861915.1 and WP_056844999.1 and WP_056845001.1) or (WP_049861913.1 and WP_049861914.1 and WP_049861915.1 and WP_056844999.1 and WP_056845002.1) or (WP_049861913.1 and WP_049861914.1 and WP_049861915.1 and WP_056844999.1 and WP_056845164.1) | -
Glycine transport via ABC system | ATP [cytosol] + Glycine [extracellular space] + H_2O [cytosol] → ADP [cytosol] + Glycine [cytosol] + H+ [cytosol] + Phosphate [cytosol] | several | - | WP_049860425.1 or WP_056844527.1 or WP_090360605.1 | -
Glycine transport via ABC system | ATP [cytosol] + Glycine [periplasm] + H_2O [cytosol] → ADP [cytosol] + Glycine [cytosol] + H+ [cytosol] + Phosphate [cytosol] | several | - | WP_049861817.1 and WP_056844939.1 and WP_056844940.1 and WP_056844941.1 | -
Glycerophosphodiester phosphodiesterase (Glycerophosphoglycerol) | Glycerophosphoglycerol [extracellular space] + H_2O [cytosol] → Glycerol 3-phosphate [cytosol] + Glycerol [cytosol] + H+ [cytosol] | several | - | WP_056845115.1 | -
Reduced glutathione via ABC system (periplasm) | ATP [cytosol] + Reduced glutathione [periplasm] + H_2O [cytosol] → ADP [cytosol] + Reduced glutathione [cytosol] + H+ [cytosol] + Phosphate [cytosol] | several | - | (WP_056842439.1 and WP_056843345.1 and WP_082484379.1) or (WP_056842654.1 and WP_056842656.1 and WP_082484379.1) or (WP_056842435.1 and WP_056842654.1 and WP_056843396.1 and WP_082484379.1) or (WP_056842439.1 and WP_056842654.1 and WP_056843396.1 and WP_082484379.1) or (WP_056842439.1 and WP_056843345.1 and WP_056843396.1 and WP_082484379.1) | -
Arsenate reductase | Arsenate + 2 Reduced glutathione + 2 H+ → Arsenite + Oxidized glutathione + H_2O | cytosol | 1.20.4.1 | WP_049861061.1 or WP_056843731.1 | -
Arsenite transporter via proton antiport  periplasm | Arsenite [cytosol] + H+ [periplasm] → Arsenite [periplasm] + H+ [cytosol] | several | - | WP_056843941.1 | -
Arsenite transport via diffusion (extracellular to cytoplasm) | Arsenite [cytosol] ⇌ Arsenite [extracellular space] | several | - | WP_056843027.1 | -
Glutathione transport | ATP [cytosol] + Reduced glutathione [extracellular space] + H_2O [cytosol] → ADP [cytosol] + Reduced glutathione [cytosol] + H+ [cytosol] + Phosphate [cytosol] | several | - | WP_056842435.1 or WP_056844527.1 or WP_090360605.1 or (WP_043190850.1 and WP_056842435.1) or (WP_049858630.1 and WP_056842439.1) or (WP_056842435.1 and WP_082484533.1) or (WP_043190850.1 and WP_056842435.1 and WP_082484533.1) | -
Glutaredoxin reductase | Glutaredoxin (oxidized) + 2 Reduced glutathione → Glutaredoxin (reduced) + Oxidized glutathione | cytosol | 1.8.4.2 | WP_049861122.1 or WP_056844453.1 | -
Phosphoadenylyl selenate reductase  glutaredoxin | 3'-Phosphoadenylylselenate + Glutaredoxin (reduced) → Glutaredoxin (oxidized) + 2 H+ + Adenosine 3',5'-bisphosphate + Selenite | cytosol | - | WP_056843608.1 or (WP_056843608.1 and WP_056844453.1) | -
Selenite transport via diffusion, cytosol | Selenite [extracellular space] ⇌ Selenite [cytosol] | several | - | - | -
Adenosine 5  phosphosulfate reductase | Adenosine 5'-phosphosulfate + Glutaredoxin (reduced) → AMP + Glutaredoxin (oxidized) + 2 H+ + Sulfite | cytosol | - | WP_056843608.1 or (WP_056843608.1 and WP_056844453.1) | -
Ribonucleoside-diphosphate reductase (ADP) (glutaredoxin) | ADP + Glutaredoxin (reduced) → DADP + Glutaredoxin (oxidized) + H_2O | cytosol | - | WP_049861122.1 | -
Deoxyadenylate kinase | ATP + DAMP ⇌ ADP + DADP | cytosol | 2.7.4.11, 2.7.4.13, 2.7.4.3 | WP_056844232.1 | -
GTP amine hydrolysis (spontaneous) | GTP + H_2O + H+ → Ammonium + XTP | cytosol | - | none (spontaneous) | -
R hydroxy acyl CoA thioesterase  C40 | (R)-3-Hydroxybutyryl-CoA + H_2O → (R)-3-Hydroxybutanoate + CoA + H+ | cytosol | - | WP_049860899.1 | -
R 3 Hydroxyacid Acyl CoA Synthetase  C40 | ATP + (R)-3-Hydroxybutanoate + CoA → (R)-3-Hydroxybutyryl-CoA + AMP + Diphosphate | cytosol | - | WP_056843306.1 or WP_056843307.1 | -
3 hydroxyacyl CoA dehydratase  3 hydroxybutanoyl CoA | (S)-3-Hydroxybutanoyl-CoA ⇌ (R)-3-Hydroxybutyryl-CoA | cytosol | - | WP_056843080.1 | -
L Histidinylglycine  His Gly  transport via ABC system  periplasm | ATP [cytosol] + H_2O [cytosol] + L histidinylglycine [periplasm] → ADP [cytosol] + H+ [cytosol] + L histidinylglycine [cytosol] + Phosphate [cytosol] | several | - | (WP_049861913.1 and WP_049861914.1 and WP_049861915.1 and WP_056844999.1 and WP_056845001.1) or (WP_049861913.1 and WP_049861914.1 and WP_049861915.1 and WP_056844999.1 and WP_056845002.1) or (WP_049861913.1 and WP_049861914.1 and WP_049861915.1 and WP_056844999.1 and WP_056845164.1) | -
L Histidinylhistidine  His His  transport via ABC system  periplasm | ATP [cytosol] + H_2O [cytosol] + L histidinylhistidine [periplasm] → ADP [cytosol] + H+ [cytosol] + L histidinylhistidine [cytosol] + Phosphate [cytosol] | several | - | (WP_049861913.1 and WP_049861914.1 and WP_049861915.1 and WP_056844999.1 and WP_056845001.1) or (WP_049861913.1 and WP_049861914.1 and WP_049861915.1 and WP_056844999.1 and WP_056845002.1) or (WP_049861913.1 and WP_049861914.1 and WP_049861915.1 and WP_056844999.1 and WP_056845164.1) | -
Hydroxyisourate hydrolase | 5-Hydroxyisourate + H_2O ⇌ 5-Hydroxy-2-oxo-4-ureido-2,5-dihydro-1H-imidazole-5-carboxylate | cytosol | 3.5.2.17 | WP_056842263.1 | -
5-Hydroxy-2-oxo-4-ureido-2,5-dihydro-1H-imidazole-5-carboxylate decarboxylase, spontaneous | 5-Hydroxy-2-oxo-4-ureido-2,5-dihydro-1H-imidazole-5-carboxylate + H+ → Allantoin + CO_2 | cytosol | - | WP_056842261.1 | -
Allantoin racemase | Allantoin (alltn__R[c]) ⇌ Allantoin (alltn[c]) | cytosol | - | WP_056843240.1 | -
2 oxo 4 hydroxy 4 carboxy 5 ureidoimidazoline decarboxylase  alltn R producing | 5-Hydroxy-2-oxo-4-ureido-2,5-dihydro-1H-imidazole-5-carboxylate + H+ → Allantoin + CO_2 | cytosol | - | none (spontaneous) | -
3-phosphohydroxypyruvate phosphatase | 3-Phosphohydroxypyruvate + H_2O → Hydroxypyruvate + Phosphate | cytosol | - | WP_056844205.1 | -
L-isoleucine transport via ABC system (periplasm) | ATP [cytosol] + H_2O [cytosol] + L-Isoleucine [periplasm] → ADP [cytosol] + H+ [cytosol] + L-Isoleucine [cytosol] + Phosphate [cytosol] | several | - | (WP_049861817.1 and WP_056844939.1 and WP_056844940.1 and WP_056844941.1) or (WP_056842610.1 and WP_056842611.1 and WP_056842613.1 and WP_056843878.1) or (WP_056842611.1 and WP_056843876.1 and WP_056843877.1 and WP_056843878.1) or (WP_049862014.1 and WP_049862016.1 and WP_049862017.1 and WP_049862098.1 and WP_056844361.1) or (WP_049862196.1 and WP_049862199.1 and WP_056843803.1 and WP_056843804.1 and WP_056843805.1) or (WP_056842609.1 and WP_056842610.1 and WP_056842611.1 and WP_056842613.1 and WP_056843878.1) | -
Inositol transport in via ABC transport | ATP [cytosol] + H_2O [cytosol] + Myo-Inositol [extracellular space] → ADP [cytosol] + H+ [cytosol] + Myo-Inositol [cytosol] + Phosphate [cytosol] | several | - | WP_056843242.1 | -
Isethionate transport via ABC system (periplasm) | ATP [cytosol] + H_2O [cytosol] + Isethionic acid [periplasm] → ADP [cytosol] + H+ [cytosol] + Isethionic acid [cytosol] + Phosphate [cytosol] | several | - | WP_056843346.1 or (WP_049859574.1 and WP_056843236.1) or (WP_056843343.1 and WP_056843346.1) or (WP_056843343.1 and WP_056844719.1) or (WP_049859574.1 and WP_056842279.1 and WP_056844723.1) or (WP_049860279.1 and WP_056844723.1 and WP_056844724.1) or (WP_056842248.1 and WP_056843343.1 and WP_056843346.1) or (WP_056842279.1 and WP_056844723.1 and WP_056845125.1) or (WP_056844718.1 and WP_056844719.1 and WP_056844720.1) | -
Isoamylase | Branching glycogen 4 units + H_2O → Maltotetraose | cytosol | - | WP_056842534.1 | -
Maltooligosyltrehalose synthase (maltotetraose) | Maltotetraose → Maltosyltrehalose | cytosol | - | WP_056842536.1 | -
Maltooligosyltrehalose trehalohydrolase (maltosyltrehalose) | H_2O + Maltosyltrehalose → Maltose + Trehalose | cytosol | - | WP_082484389.1 | -
Isethionate transport via ABC system | ATP [cytosol] + H_2O [cytosol] + Isethionate [extracellular space] → ADP [cytosol] + H+ [cytosol] + Isethionate [cytosol] + Phosphate [cytosol] | several | - | WP_056842248.1 and WP_056843236.1 and WP_056845124.1 | -
FMN dependent monooxygenase  isethionate | Flavin mononucleotide reduced C17H21N4O9P + Isethionate + O_2 → FMN C17H19N4O9P + Glycolaldehyde + H_2O + H+ + Sulfite | cytosol | - | WP_056844561.1 | -
L leucylleucine  leuleu  transport via ABC system  periplasm | ATP [cytosol] + H_2O [cytosol] + Leucylleucine [periplasm] → ADP [cytosol] + H+ [cytosol] + Leucylleucine [cytosol] + Phosphate [cytosol] | several | - | (WP_049861913.1 and WP_049861914.1 and WP_049861915.1 and WP_056844999.1 and WP_056845001.1) or (WP_049861913.1 and WP_049861914.1 and WP_049861915.1 and WP_056844999.1 and WP_056845002.1) or (WP_049861913.1 and WP_049861914.1 and WP_049861915.1 and WP_056844999.1 and WP_056845164.1) | -
MALTHPabc | ATP [cytosol] + H_2O [cytosol] + Maltoheptaose [extracellular space] → ADP [cytosol] + H+ [cytosol] + Maltoheptaose [cytosol] + Phosphate [cytosol] | several | - | WP_049858856.1 and WP_056843586.1 | -
Maltose transport via ABC system (periplasm) | ATP [cytosol] + H_2O [cytosol] + Maltose [periplasm] → ADP [cytosol] + H+ [cytosol] + Maltose [cytosol] + Phosphate [cytosol] | several | 3.6.3.19 | WP_049859461.1 or WP_056842634.1 | -
L methionine S oxide transport via ABC system | ATP [cytosol] + H_2O [cytosol] + L Methionine S oxide [extracellular space] → ADP [cytosol] + H+ [cytosol] + L Methionine S oxide [cytosol] + Phosphate [cytosol] | several | - | WP_056844468.1 or WP_090360605.1 | -
L methionine S oxide reductase  trdrd | L Methionine S oxide + Reduced thioredoxin → H_2O + L-Methionine + Oxidized thioredoxin | cytosol | 1.8.4.13, 1.8.4.14 | - | -
L-methionine transport via ABC system (periplasm) | ATP [cytosol] + H_2O [cytosol] + L-Methionine [periplasm] → ADP [cytosol] + H+ [cytosol] + L-Methionine [cytosol] + Phosphate [cytosol] | several | - | WP_056844468.1 or (WP_049860507.1 and WP_056844884.1 and WP_056844885.1) or (WP_049861569.1 and WP_056844562.1 and WP_056844563.1) or (WP_049861817.1 and WP_056844939.1 and WP_056844940.1 and WP_056844941.1) | -
Methionine oxidation 2 (spontaneous) | Hydrogen peroxide + L-Methionine → H_2O + L-methionine-R-sulfoxide | cytosol | - | none (spontaneous) | -
Mannose 6-phosphate phosphatase | H_2O + D-Mannose 6-phosphate → D-Mannose + Phosphate | cytosol | - | WP_056842540.1 | -
T06232b | ATP [cytosol] + H_2O [cytosol] + Molybdate [cytosol] → ADP [cytosol] + H+ [cytosol] + Molybdate [extracellular space] + Phosphate [cytosol] | several | 3.6.3.29 | - | -
Molybdate transport via diffusion (extracellular to periplasm) | Molybdate [extracellular space] ⇌ Molybdate [periplasm] | several | - | WP_056842214.1 or WP_056843814.1 | -
Molybdate transport via ABC system (periplasm) | ATP [cytosol] + H_2O [cytosol] + Molybdate [periplasm] → ADP [cytosol] + H+ [cytosol] + Molybdate [cytosol] + Phosphate [cytosol] | several | 3.6.3.29 | WP_056843242.1 or (WP_056842573.1 and WP_056842574.1 and WP_056842575.1) | -
Methanesulfonate transport via ABC system (periplasm) | ATP [cytosol] + H_2O [cytosol] + Methanesulfonate [periplasm] → ADP [cytosol] + H+ [cytosol] + Methanesulfonate [cytosol] + Phosphate [cytosol] | several | - | WP_056843346.1 or (WP_049859574.1 and WP_056843236.1) or (WP_056843343.1 and WP_056843346.1) or (WP_056843343.1 and WP_056844719.1) or (WP_049860279.1 and WP_056844723.1 and WP_056844724.1) or (WP_056842248.1 and WP_056843343.1 and WP_056843346.1) or (WP_056844718.1 and WP_056844719.1 and WP_056844720.1) | -
FmnRD dependent monooxygenase  methanesulfonate | Flavin mononucleotide reduced C17H21N4O9P + Methanesulfonate + O_2 → Formaldehyde + FMN C17H19N4O9P + H_2O + H+ + Sulfite | cytosol | - | WP_056844561.1 | -
N-acetylornithine deacetylase | N-Acetyl-L-glutamate 5-semialdehyde + H_2O → Acetate + L-Glutamate 5-semialdehyde | cytosol | - | WP_056842652.1 or WP_056844703.1 or WP_056844985.1 | -
NAD diphosphatase | H_2O + NAD+ → AMP + 2 H+ + NMN | cytosol | 3.6.1.22, 3.6.1.9 | WP_056842542.1 or WP_056842895.1 or WP_056844204.1 | -
N Formyl maleate deformylase | H_2O + N-Formyl maleamic acid → Formate + H+ + Maleamate | cytosol | 3.5.1.106 | - | -
Pyrazinamidase | H_2O + Maleamate → Maleate + Ammonium | cytosol | 3.5.1.107 | WP_056844753.1 | -
Maleate cis trans isomerase | Maleate ⇌ Fumarate | cytosol | 5.2.1.1 | WP_056843233.1 | -
Nickel transport via ABC system (uptake, periplasm) | ATP [cytosol] + H_2O [cytosol] + Nickel [periplasm] → ADP [cytosol] + H+ [cytosol] + Nickel [cytosol] + Phosphate [cytosol] | several | 3.6.3.24 | WP_082223560.1 or (WP_056842430.1 and WP_056843345.1) or (WP_056843345.1 and WP_056845187.1) or (WP_056842430.1 and WP_056842654.1 and WP_056843082.1) or (WP_056842430.1 and WP_056843345.1 and WP_082484533.1) | -
Nickle (Ni+2) transport out via proton antiport (periplasm) | H+ [periplasm] + Nickel [cytosol] → H+ [cytosol] + Nickel [periplasm] | several | - | WP_056842640.1 or WP_056844016.1 | -
Nickel transport via diffusion (extracellular to periplasm) | Nickel [extracellular space] ⇌ Nickel [periplasm] | several | - | WP_056842214.1 or WP_056843814.1 | -
Nickel (+2) transport in via permease (no H+) | Nickel [periplasm] → Nickel [cytosol] | several | - | WP_056843743.1 | -
Nickel transport out via antiport (periplasm) | H+ [periplasm] + Potassium [periplasm] + Nickel [cytosol] → H+ [cytosol] + Potassium [cytosol] + Nickel [periplasm] | several | - | WP_056842640.1 or WP_056844564.1 | -
Nucleoside-triphosphatase (ATP) | ATP + H_2O → ADP + H+ + Phosphate | cytosol | 3.6.1.15, 3.6.1.3, 3.6.1.5, 3.6.1.8, 3.6.3.1, 3.6.3.10, 3.6.3.11, 3.6.3.12, 3.6.3.14, 3.6.3.15, 3.6.3.16, 3.6.3.17, 3.6.3.18, 3.6.3.19, 3.6.3.2, 3.6.3.20, 3.6.3.21, 3.6.3.22, 3.6.3.23, 3.6.3.24, 3.6.3.25, 3.6.3.26, 3.6.3.27, 3.6.3.28, 3.6.3.29, 3.6.3.3, 3.6.3.30, 3.6.3.31, 3.6.3.32, 3.6.3.33, 3.6.3.34, 3.6.3.35, 3.6.3.36, 3.6.3.37, 3.6.3.38, 3.6.3.39, 3.6.3.4, 3.6.3.40, 3.6.3.41, 3.6.3.42, 3.6.3.43, 3.6.3.44, 3.6.3.46, 3.6.3.47, 3.6.3.48, 3.6.3.49, 3.6.3.5, 3.6.3.50, 3.6.3.51, 3.6.3.52, 3.6.3.53, 3.6.3.54, 3.6.3.6, 3.6.3.7, 3.6.3.8, 3.6.3.9, 3.6.4.1, 3.6.4.10, 3.6.4.11, 3.6.4.12, 3.6.4.13, 3.6.4.2, 3.6.4.3, 3.6.4.4, 3.6.4.5, 3.6.4.6, 3.6.4.7, 3.6.4.8, 3.6.4.9 | WP_049858659.1 or WP_049862050.1 | -
Nucleoside triphosphate pyrophosphorylase (gtp) | GTP + H_2O → GMP + H+ + Diphosphate | cytosol | 3.6.1.-, 3.6.1.8, 3.6.1.9 | WP_049859030.1 or WP_049859053.1 or WP_056845057.1 | -
Nucleoside triphosphate pyrophosphorylase (dctp) | DCTP + H_2O → DCMP + H+ + Diphosphate | cytosol | 3.6.1.12, 3.6.1.65, 3.6.1.9 | WP_049859030.1 or WP_049859053.1 or WP_049861957.1 | -
Nucleoside triphosphate pyrophosphorylase (ctp) | CTP + H_2O → CMP + H+ + Diphosphate | cytosol | 3.6.1.65, 3.6.1.8, 3.6.1.9 | WP_049859030.1 or WP_049859053.1 | -
Nucleoside triphosphate pyrophosphorylase (datp) | DATP + H_2O → DAMP + H+ + Diphosphate | cytosol | 3.6.1.19, 3.6.1.9 | WP_049859053.1 or WP_049861957.1 | -
Nucleoside triphosphate pyrophosphorylase (atp) | ATP + H_2O → AMP + H+ + Diphosphate | cytosol | 3.6.1.8, 3.6.1.9 | WP_049859053.1 or WP_056843159.1 | -
Nucleoside triphosphate tripolyhydrolase | GTP + H_2O → Guanosine + Inorganic triphosphate | cytosol | - | WP_056843093.1 | -
Guanosine transport out via proton antiport (periplasm) | Guanosine [cytosol] + H+ [periplasm] → Guanosine [periplasm] + H+ [cytosol] | several | - | WP_056842475.1 | -
Guanosine transport in via proton symport (periplasm) | Guanosine [periplasm] + H+ [periplasm] → Guanosine [cytosol] + H+ [cytosol] | several | - | WP_056842622.1 | -
Polyphosphate kinase  PolyP synthesis | 47 ATP + Inorganic triphosphate ⇌ 47 ADP + Polyphosphate 50 | cytosol | - | WP_049860302.1 | -
Polyphosphate utilization  GDP dependent | 47 GDP + Polyphosphate 50 → 47 GTP + Inorganic triphosphate | cytosol | - | WP_049860302.1 | -
Phosphatidate transport via ABC system (n-C12:0, periplasm) | ATP [cytosol] + H_2O [cytosol] + 1,2-didodecanoyl-sn-glycerol 3-phosphate [cytosol] → ADP [cytosol] + H+ [cytosol] + 1,2-didodecanoyl-sn-glycerol 3-phosphate [periplasm] + Phosphate [cytosol] | several | - | WP_049861144.1 or WP_049862460.1 or WP_056843210.1 or WP_236707032.1 | -
Phosphatidate phosphatase (periplasmic, n-C12:0) | H_2O + 1,2-didodecanoyl-sn-glycerol 3-phosphate → 1,2-Diacyl-sn-glycerol (didodecanoyl, n-C12:0) + Phosphate | periplasm | - | - | -
1,2 diacylglycerol transport via flipping (periplasm to cytoplasm, n-C12:0) | 1,2-Diacyl-sn-glycerol (didodecanoyl, n-C12:0) [periplasm] → 1,2-Diacyl-sn-glycerol (didodecanoyl, n-C12:0) [cytosol] | several | - | - | -
Phosphatidate transport via ABC system (n-C14:0, periplasm) | ATP [cytosol] + H_2O [cytosol] + 1,2-ditetradecanoyl-sn-glycerol 3-phosphate [cytosol] → ADP [cytosol] + H+ [cytosol] + 1,2-ditetradecanoyl-sn-glycerol 3-phosphate [periplasm] + Phosphate [cytosol] | several | - | WP_049861144.1 or WP_056843210.1 or WP_236707032.1 | -
Phosphatidate phosphatase (periplasmic, n-C14:0) | H_2O + 1,2-ditetradecanoyl-sn-glycerol 3-phosphate → 1,2-Diacyl-sn-glycerol (ditetradecanoyl, n-C14:0) + Phosphate | periplasm | - | - | -
1,2 diacylglycerol transport via flipping (periplasm to cytoplasm, n-C14:0) | 1,2-Diacyl-sn-glycerol (ditetradecanoyl, n-C14:0) [periplasm] → 1,2-Diacyl-sn-glycerol (ditetradecanoyl, n-C14:0) [cytosol] | several | - | - | -
Phosphatidate transport via ABC system (n-C14:1, periplasm) | ATP [cytosol] + H_2O [cytosol] + 1,2-ditetradec-7-enoyl-sn-glycerol 3-phosphate [cytosol] → ADP [cytosol] + H+ [cytosol] + 1,2-ditetradec-7-enoyl-sn-glycerol 3-phosphate [periplasm] + Phosphate [cytosol] | several | - | WP_049861144.1 or WP_056843210.1 or WP_236707032.1 | -
Phosphatidate transport via ABC system (n-C16:0, periplasm) | ATP [cytosol] + H_2O [cytosol] + 1,2-dihexadecanoyl-sn-glycerol 3-phosphate [cytosol] → ADP [cytosol] + H+ [cytosol] + 1,2-dihexadecanoyl-sn-glycerol 3-phosphate [periplasm] + Phosphate [cytosol] | several | - | WP_049861144.1 or WP_049862460.1 or WP_056843210.1 or WP_236707032.1 | -
Phosphatidate transport via ABC system (n-C16:1, periplasm) | ATP [cytosol] + H_2O [cytosol] + 1,2-dihexadec-9-enoyl-sn-glycerol 3-phosphate [cytosol] → ADP [cytosol] + H+ [cytosol] + 1,2-dihexadec-9-enoyl-sn-glycerol 3-phosphate [periplasm] + Phosphate [cytosol] | several | - | WP_049861144.1 or WP_049862460.1 or WP_056843210.1 or WP_236707032.1 | -
Phosphatidate phosphatase (periplasmic, n-C16:1) | H_2O + 1,2-dihexadec-9-enoyl-sn-glycerol 3-phosphate → 1,2-Diacyl-sn-glycerol (dihexadec-9-enoyl, n-C16:1) + Phosphate | periplasm | - | - | -
1,2 diacylglycerol transport via flipping (periplasm to cytoplasm, n-C16:1) | 1,2-Diacyl-sn-glycerol (dihexadec-9-enoyl, n-C16:1) [periplasm] → 1,2-Diacyl-sn-glycerol (dihexadec-9-enoyl, n-C16:1) [cytosol] | several | - | - | -
Phosphatidate transport via ABC system (n-C18:0, periplasm) | ATP [cytosol] + H_2O [cytosol] + 1,2-dioctadecanoyl-sn-glycerol 3-phosphate [cytosol] → ADP [cytosol] + H+ [cytosol] + 1,2-dioctadecanoyl-sn-glycerol 3-phosphate [periplasm] + Phosphate [cytosol] | several | - | WP_049861144.1 or WP_049862460.1 or WP_056843210.1 or WP_236707032.1 | -